Metabolic pathways - Pseudomonas syringae pv. tomato DC3000 (part 9 of 9)
KEGG pathway pst01100
Organism: Pseudomonas syringae pv. tomato DC3000 (Prokaryotes > Bacteria > other Gammaproteobacteria > Pseudomonas)
Derived from the reference map by orthology, which does not show that the pathway is active here.

Further reactions:
- L-Fucose <=> L-Fucono-1,5-lactone. L-Fucose + NAD+ <=> L-Fucono-1,5-lactone + NADH + H+ (R08926, EC 1.1.1.122). Catalysed by D-threo-aldose 1-dehydrogenase: PSPTO_3075.
- Nitroalkane <=> Nitrite. Ethylnitronate + Oxygen + Reduced FMN <=> Acetaldehyde + Nitrite + FMN + H2O (R00025, EC 1.13.12.16). Catalysed by nitronate monooxygenase: PSPTO_2972, PSPTO_3202.
- Peptide <=> L-Proline. Peptide + H2O <=> L-Proline + Peptide (R00135, EC 3.4.11.5). Catalysed by proline iminopeptidase: pip (PSPTO_5164).
- (R)-Malate <=> Pyruvate. (R)-Malate + NAD+ <=> Pyruvate + CO2 + NADH + H+ (R00215, EC 1.1.1.83). Catalysed by tartrate dehydrogenase/decarboxylase / D-malate dehydrogenase: PSPTO_2662.
- 4-Hydroxy-2-oxoglutarate <=> Glyoxylate. 4-Hydroxy-2-oxoglutarate <=> Pyruvate + Glyoxylate (R00470, EC 4.1.3.42). Catalysed by 2-dehydro-3-deoxyphosphogluconate aldolase / (4S)-4-hydroxy-2-oxoglutarate aldolase: eda-1.
- L-Asparagine <=> L-Aspartate. L-Asparagine + H2O <=> L-Aspartate + Ammonia (R00485, EC 3.5.1.1). Catalysed by L-asparaginase: ansA (PSPTO_5501).
- Formamide <=> Ammonia. Formamide + H2O <=> Formate + Ammonia (R00524, EC 3.5.1.49). Catalysed by formamidase: amiE (PSPTO_1357), fmdA (PSPTO_4073).
- Nitrile <=> Ammonia. Nitrile + 2 H2O <=> Carboxylate + Ammonia (R00540, EC 3.5.5.1). Catalysed by nitrilase: PSPTO_0189.
- L-Asparagine <=> L-Aspartate. ATP + L-Aspartate + L-Glutamine + H2O <=> AMP + Diphosphate + L-Asparagine + L-Glutamate (R00578, EC 6.3.5.4). Catalysed by asparagine synthase (glutamine-hydrolysing): asnB (PSPTO_1633).
- ITP <=> IMP. ITP + H2O <=> IMP + Diphosphate (R00720, EC 3.6.1.66). Catalysed by XTP/dITP diphosphohydrolase: PSPTO_5051; nucleoside triphosphate diphosphatase: PSPTO_1695.
- ITP <=> IDP. ATP + IDP <=> ADP + ITP (R00722, EC 2.7.4.6). Catalysed by nucleoside-diphosphate kinase: ndk.
- Ethanol <=> Acetaldehyde. Ethanol + NADP+ <=> Acetaldehyde + NADPH + H+ (R00746, EC 1.1.1.2). Catalysed by alcohol dehydrogenase (NADP+): PSPTO_2182, PSPTO_2697.
- Ethanol <=> Acetaldehyde. Ethanol + NAD+ <=> Acetaldehyde + NADH + H+ (R00754, EC 1.1.1.1). Catalysed by S-(hydroxymethyl)glutathione dehydrogenase / alcohol dehydrogenase: adhC; alcohol dehydrogenase: adhB.
- Mannitol <=> D-Fructose. Mannitol + NAD+ <=> D-Fructose + NADH + H+ (R00868, EC 1.1.1.67). Catalysed by mannitol 2-dehydrogenase: uxuB (PSPTO_2703).
- D-Sorbitol <=> D-Fructose. D-Sorbitol + NAD+ <=> D-Fructose + NADH + H+ (R00875, EC 1.1.1.-). Catalysed by galactitol 2-dehydrogenase / sorbitol dehydrogenase: polS.
- D-Ribose <=> D-Ribose 5-phosphate. ATP + D-Ribose <=> ADP + D-Ribose 5-phosphate (R01051, EC 2.7.1.15). Catalysed by ribokinase: rbsK (PSPTO_2371).
- ADP-ribose <=> D-Ribose 5-phosphate. ADP-ribose + H2O <=> AMP + D-Ribose 5-phosphate (R01054, EC 3.6.1.13, 3.6.1.-). Catalysed by ADP-ribose diphosphatase: PSPTO_4973; ADP compounds hydrolase: PSPTO_5402.
- 2-Oxosuccinamate <=> Oxaloacetate. 2-Oxosuccinamate + H2O <=> Oxaloacetate + Ammonia (R00348, EC 3.5.1.3). Catalysed by omega-amidase: PSPTO_1441.
- Acyl-[acyl-carrier protein] <=> trans-2,3-Dehydroacyl-[acyl-carrier protein]. Acyl-[acyl-carrier protein] + NADP+ <=> trans-2,3-Dehydroacyl-[acyl-carrier protein] + NADPH + H+ (R01404, EC 1.3.1.10). Catalysed by enoyl-[acyl-carrier protein] reductase I: fabI.
- 5-Methylcytosine <=> Thymine. 5-Methylcytosine + H2O <=> Thymine + Ammonia (R01411, EC 3.5.4.1). Catalysed by cytosine/creatinine deaminase: cdd.
- D-Xylose <=> D-Xylulose (R01432, EC 5.3.1.5). Catalysed by xylose isomerase: xylA.
- Cob(I)alamin <=> Cobamide coenzyme. ATP + Cob(I)alamin <=> Triphosphate + Cobamide coenzyme (R01492, EC 2.5.1.17). Catalysed by cob(I)alamin adenosyltransferase: PSPTO_4396; cob(I)alamin adenosyltransferase: cobO.
- 2-Amino-2-deoxy-D-gluconate <=> 2-Dehydro-3-deoxy-D-gluconate. 2-Amino-2-deoxy-D-gluconate <=> 2-Dehydro-3-deoxy-D-gluconate + Ammonia (R01544, EC 4.3.1.9). Catalysed by glucosaminate ammonia-lyase: trxB (PSPTO_1178).
- Deoxycytidine <=> dCMP. dCMP + H2O <=> Deoxycytidine + Orthophosphate (R01664, EC 3.1.3.5). Catalysed by 5'-nucleotidase: PSPTO_2277, PSPTO_3043; 5'/3'-nucleotidase: surE.
- Pyridoxal <=> Pyridoxine. Pyridoxine + NADP+ <=> Pyridoxal + NADPH + H+ (R01708, EC 1.1.1.65). Catalysed by pyridoxine 4-dehydrogenase: PSPTO_3184.
- Pyridoxal <=> Pyridoxamine. Pyridoxamine + H2O + Oxygen <=> Pyridoxal + Ammonia + Hydrogen peroxide (R01710, EC 1.4.3.5). Catalysed by pyridoxamine 5'-phosphate oxidase: pdxH.
- Pyridoxal <=> Pyridoxine. Pyridoxine + Oxygen <=> Pyridoxal + Hydrogen peroxide (R01711, EC 1.4.3.5). Catalysed by pyridoxamine 5'-phosphate oxidase: pdxH.
- (R)-S-Lactoylglutathione <=> (R)-Lactate. (R)-S-Lactoylglutathione + H2O <=> Glutathione + (R)-Lactate (R01736, EC 3.1.2.6). Catalysed by hydroxyacylglutathione hydrolase: PSPTO_3714.
- 2-Keto-D-gluconic acid <=> D-Gluconic acid. D-Gluconic acid + NADP+ <=> 2-Keto-D-gluconic acid + NADPH + H+ (R01739, EC 1.1.1.215). Catalysed by glyoxylate/hydroxypyruvate/2-ketogluconate reductase: PSPTO_1215.
- O-Acetyl-L-homoserine <=> L-Homoserine. Acetyl-CoA + L-Homoserine <=> CoA + O-Acetyl-L-homoserine (R01776, EC 2.3.1.31). Catalysed by homoserine O-acetyltransferase/O-succinyltransferase: PSPTO_5049.
- Quinate <=> 3-Dehydroquinate. Quinate + NAD+ <=> 3-Dehydroquinate + NADH + H+ (R01872, EC 1.1.1.24). Catalysed by quinate/shikimate dehydrogenase (NAD+): PSPTO_2348.
- Quinate <=> 3-Dehydroquinate. Quinate + PQQ <=> PQQH2 + 3-Dehydroquinate (R01873, EC 1.1.5.8). Catalysed by quinate dehydrogenase (quinone): gcd-1.
- Imidazole-4-acetaldehyde <=> Imidazole-4-acetate. Imidazole-4-acetaldehyde + NAD+ + H2O <=> Imidazole-4-acetate + NADH + H+ (R04065, EC 1.2.1.3). Catalysed by aldehyde dehydrogenase (NAD+): PSPTO_1881, pcD, PSPTO_3644.
- N-Methylhistamine <=> Methylimidazole acetaldehyde. N-Methylhistamine + H2O + Oxygen <=> Methylimidazole acetaldehyde + Ammonia + Hydrogen peroxide (R04674, EC 1.4.3.4). Catalysed by monoamine oxidase: PSPTO_2438, PSPTO_3007, PSPTO_5074.
- Nicotinamide-beta-riboside <=> Nicotinamide D-ribonucleotide. Nicotinamide D-ribonucleotide + H2O <=> Nicotinamide-beta-riboside + Orthophosphate (R02323, EC 3.1.3.5). Catalysed by 5'-nucleotidase: PSPTO_2277, PSPTO_3043; 5'/3'-nucleotidase: surE.
- Nicotinamide D-ribonucleotide <=> NAD+. NAD+ + H2O <=> AMP + Nicotinamide D-ribonucleotide (R00103, EC 3.6.1.22, 3.6.1.9). Catalysed by NAD+ diphosphatase: PSPTO_2720; nucleoside triphosphate diphosphatase: PSPTO_1695.
- Nicotinamide D-ribonucleotide <=> NAD+. ATP + Nicotinamide D-ribonucleotide <=> Diphosphate + NAD+ (R00137, EC 2.7.7.18). Catalysed by nicotinate-nucleotide adenylyltransferase: nadD.
- Nicotinamide D-ribonucleotide <=> Nicotinate D-ribonucleotide. Nicotinamide D-ribonucleotide + H2O <=> Nicotinate D-ribonucleotide + Ammonia (R02322, EC 3.5.1.42). Catalysed by nicotinamide-nucleotide amidase: PSPTO_4034.
- Deoxyuridine <=> dUMP. dUMP + H2O <=> Deoxyuridine + Orthophosphate (R02102, EC 3.1.3.5). Catalysed by 5'-nucleotidase: PSPTO_2277, PSPTO_3043; 5'/3'-nucleotidase: surE.
- (R)-Lactaldehyde <=> Methylglyoxal. (R)-Lactaldehyde + NAD+ <=> Methylglyoxal + NADH + H+ (R02527, EC 1.1.1.79). Catalysed by glyoxylate/hydroxypyruvate reductase: PSPTO_0258.
- (R)-S-Lactoylglutathione <=> Methylglyoxal. (R)-S-Lactoylglutathione <=> Glutathione + Methylglyoxal (R02530, EC 4.4.1.5). Catalysed by lactoylglutathione lyase: gloA (PSPTO_3106).
- beta-D-Fructose 6-phosphate <=> alpha-D-Glucose 6-phosphate. alpha-D-Glucose 6-phosphate <=> beta-D-Fructose 6-phosphate (R02740, EC 5.3.1.9). Catalysed by glucose-6-phosphate isomerase: pgi.
- 2-Deoxy-D-ribose 5-phosphate <=> D-Glyceraldehyde 3-phosphate. 2-Deoxy-D-ribose 5-phosphate <=> D-Glyceraldehyde 3-phosphate + Acetaldehyde (R01066, EC 4.1.2.4). Catalysed by deoxyribose-phosphate aldolase: deoC (PSPTO_0973).
- 2-Deoxy-D-ribose 5-phosphate <=> Deoxyribose. 2-Deoxy-D-ribose 5-phosphate + ADP <=> Deoxyribose + ATP (R02750, EC 2.7.1.15). Catalysed by ribokinase: rbsK.
- 3-Oxoacyl-[acyl-carrier protein] <=> (3R)-3-Hydroxyacyl-[acyl-carrier protein]. (3R)-3-Hydroxyacyl-[acyl-carrier protein] + NADP+ <=> 3-Oxoacyl-[acyl-carrier protein] + NADPH + H+ (R02767, EC 1.1.1.100). Catalysed by 3-oxoacyl-[acyl-carrier protein] reductase: PSPTO_0743, PSPTO_2097, fabG, PSPTO_4380, PSPTO_5109.
- (3R)-3-Hydroxyacyl-[acyl-carrier protein] <=> trans-2,3-Dehydroacyl-[acyl-carrier protein]. (3R)-3-Hydroxyacyl-[acyl-carrier protein] <=> trans-2,3-Dehydroacyl-[acyl-carrier protein] + H2O (R10208, EC 4.2.1.59). Catalysed by 3-hydroxyacyl-[acyl-carrier protein] dehydratase / trans-2-decenoyl-[acyl-carrier protein] isomerase: fabA; 3-hydroxyacyl-[acyl-carrier-protein] dehydratase: fabZ.
- UDP-N-acetylmuramoyl-L-alanine <=> UDP-N-acetylmuramoyl-L-alanyl-D-glutamate. ATP + UDP-N-acetylmuramoyl-L-alanine + D-Glutamate <=> ADP + Orthophosphate + UDP-N-acetylmuramoyl-L-alanyl-D-glutamate (R02783, EC 6.3.2.9). Catalysed by UDP-N-acetylmuramoylalanine--D-glutamate ligase: murD (PSPTO_4410).
- UDP-N-acetylmuramoyl-L-alanyl-gamma-D-glutamyl-L-lysine <=> UDPMurNAc(oyl-L-Ala-D-gamma-Glu-L-Lys-D-Ala-D-Ala). ATP + UDP-N-acetylmuramoyl-L-alanyl-gamma-D-glutamyl-L-lysine + D-Alanyl-D-alanine <=> ADP + Orthophosphate + UDPMurNAc(oyl-L-Ala-D-gamma-Glu-L-Lys-D-Ala-D-Ala) (R04573, EC 6.3.2.10). Catalysed by UDP-N-acetylmuramoyl-tripeptide--D-alanyl-D-alanine ligase: murF.
- UDPMurNAc(oyl-L-Ala-D-gamma-Glu-L-Lys-D-Ala-D-Ala) <=> MurAc(oyl-L-Ala-D-gamma-Glu-L-Lys-D-Ala-D-Ala)-diphospho-undecaprenol. UDPMurNAc(oyl-L-Ala-D-gamma-Glu-L-Lys-D-Ala-D-Ala) + di-trans,poly-cis-Undecaprenyl phosphate <=> UMP + MurAc(oyl-L-Ala-D-gamma-Glu-L-Lys-D-Ala-D-Ala)-diphospho-undecaprenol (R05629, EC 2.7.8.13). Catalysed by phospho-N-acetylmuramoyl-pentapeptide-transferase: mraY.
- MurAc(oyl-L-Ala-D-gamma-Glu-L-Lys-D-Ala-D-Ala)-diphospho-undecaprenol <=> Undecaprenyl-diphospho-N-acetylmuramoyl-(N-acetylglucosamine)-L-alanyl-gamma-D-glutamyl-L-lysyl-D-alanyl-D-alanine. MurAc(oyl-L-Ala-D-gamma-Glu-L-Lys-D-Ala-D-Ala)-diphospho-undecaprenol + UDP-N-acetyl-alpha-D-glucosamine <=> Undecaprenyl-diphospho-N-acetylmuramoyl-(N-acetylglucosamine)-L-alanyl-gamma-D-glutamyl-L-lysyl-D-alanyl-D-alanine + UDP (R05662, EC 2.4.1.227). Catalysed by UDP-N-acetylglucosamine--N-acetylmuramyl-(pentapeptide) pyrophosphoryl-undecaprenol N-acetylglucosamine transferase: murG.
- XTP <=> Xanthosine 5'-phosphate. XTP + H2O <=> Xanthosine 5'-phosphate + Diphosphate (R02720, EC 3.6.1.66). Catalysed by XTP/dITP diphosphohydrolase: PSPTO_5051.
- 5-Hydroxyindoleacetaldehyde <=> Serotonin. Serotonin + H2O + Oxygen <=> 5-Hydroxyindoleacetaldehyde + Ammonia + Hydrogen peroxide (R02908, EC 1.4.3.4). Catalysed by monoamine oxidase: PSPTO_2438, PSPTO_3007, PSPTO_5074.
- D-Sorbitol <=> L-Sorbose. D-Sorbitol + FAD <=> FADH2 + L-Sorbose (R02925, EC 1.1.99.21). Catalysed by D-sorbitol/glycerol dehydrogenase (acceptor) large subunit: polS.
- Pantetheine <=> Pantetheine 4'-phosphate. ATP + Pantetheine <=> ADP + Pantetheine 4'-phosphate (R02971, EC 2.7.1.33). Catalysed by type III pantothenate kinase: PSPTO_0611.
- UDP-N-acetylmuramoyl-L-alanine <=> UDP-N-acetylmuramate. ATP + UDP-N-acetylmuramate + L-Alanine <=> ADP + Orthophosphate + UDP-N-acetylmuramoyl-L-alanine (R03193, EC 6.3.2.8). Catalysed by UDP-N-acetylmuramate--alanine ligase: murC (PSPTO_4407).
- 4-Trimethylammoniobutanal <=> 4-Trimethylammoniobutanoate. 4-Trimethylammoniobutanal + NAD+ + H2O <=> 4-Trimethylammoniobutanoate + NADH + H+ (R03283, EC 1.2.1.3). Catalysed by aldehyde dehydrogenase (NAD+): PSPTO_1881, pcD, PSPTO_3644.
- 2-Carboxy-2,5-dihydro-5-oxofuran-2-acetate <=> 3-Carboxy-cis,cis-muconate (R03307, EC 5.5.1.2). Catalysed by 3-carboxy-cis,cis-muconate cycloisomerase: pcaB (PSPTO_2341).
- 3-Carboxy-cis,cis-muconate <=> 3,4-Dihydroxybenzoate. 3,4-Dihydroxybenzoate + Oxygen <=> 3-Carboxy-cis,cis-muconate (R01631, EC 1.13.11.3). Catalysed by protocatechuate 3,4-dioxygenase, alpha subunit: pcaG (PSPTO_2339); protocatechuate 3,4-dioxygenase, beta subunit: pcaH (PSPTO_2338).
- 2-Carboxy-2,5-dihydro-5-oxofuran-2-acetate <=> 2-Oxo-2,3-dihydrofuran-5-acetate. 2-Carboxy-2,5-dihydro-5-oxofuran-2-acetate <=> 2-Oxo-2,3-dihydrofuran-5-acetate + CO2 (R03470, EC 4.1.1.44). Catalysed by 4-carboxymuconolactone decarboxylase: pcaC-1 (PSPTO_2342), PSPTO_2865, pcaC-2 (PSPTO_4478).
- 3'-AMP <=> Adenosine. 3'-AMP + H2O <=> Adenosine + Orthophosphate (R01562, EC 3.1.3.6). Catalysed by 5'/3'-nucleotidase: surE.
- 3'-UMP <=> Uridine. 3'-UMP + H2O <=> Uridine + Orthophosphate (R01877, EC 3.1.3.6). Catalysed by 5'/3'-nucleotidase: surE.
- Cyanate <=> Carbamate. Cyanate + H+ + HCO3- <=> CO2 + Carbamate (R03546, EC 4.2.1.104). Catalysed by cyanate lyase: cynS (PSPTO_1930).
- Carbamate <=> Carbamoyl phosphate. ATP + Carbamate <=> ADP + Carbamoyl phosphate (R01395, EC 6.3.5.5). Catalysed by carbamoyl-phosphate synthase large subunit: carB; carbamoyl-phosphate synthase small subunit: carA.
- Hydrogen selenide <=> Selenophosphoric acid. ATP + Hydrogen selenide + H2O <=> AMP + Selenophosphoric acid + Orthophosphate (R03595, EC 2.7.9.3). Catalysed by selenide, water dikinase: selD (PSPTO_0793).
- Glutaminyl-tRNA <=> L-Glutamine. ATP + L-Glutamine + tRNA(Gln) <=> AMP + Diphosphate + Glutaminyl-tRNA (R03652, EC 6.1.1.18). Catalysed by glutaminyl-tRNA synthetase: glnS (PSPTO_3743).
- Aminoacetone <=> Methylglyoxal. Aminoacetone + H2O + Oxygen <=> Methylglyoxal + Ammonia + Hydrogen peroxide (R02529, EC 1.4.3.4). Catalysed by monoamine oxidase: PSPTO_2438, PSPTO_3007, PSPTO_5074.
- Phylloquinone <=> Phylloquinol. Phylloquinone + NADH + H+ <=> Phylloquinol + NAD+ (R03816, EC 1.6.5.2). Catalysed by NAD(P)H dehydrogenase (quinone): PSPTO_1730; NAD(P)H dehydrogenase (quinone): wrbA; NAD(P)H dehydrogenase (quinone): PSPTO_2507.
- Glutaminyl-tRNA <=> L-Glutamyl-tRNA(Gln). Glutaminyl-tRNA + L-Glutamate + Orthophosphate + ADP <=> L-Glutamyl-tRNA(Gln) + L-Glutamine + ATP + H2O (R03905, EC 6.3.5.7). Catalysed by aspartyl-tRNA(Asn)/glutamyl-tRNA(Gln) amidotransferase subunit A: PSPTO_3192, PSPTO_4204, gatA (PSPTO_4474); aspartyl-tRNA(Asn)/glutamyl-tRNA(Gln) amidotransferase subunit B: gatB (PSPTO_4475); aspartyl-tRNA(Asn)/glutamyl-tRNA(Gln) amidotransferase subunit C: gatC (PSPTO_4473).
- 3'-CMP <=> Cytidine. 3'-CMP + H2O <=> Cytidine + Orthophosphate (R02370, EC 3.1.3.6). Catalysed by 5'/3'-nucleotidase: surE.
- 2-Hydroxyglutarate <=> 2-Hydroxyglutaryl-CoA. Acetyl-CoA + 2-Hydroxyglutarate <=> Acetate + 2-Hydroxyglutaryl-CoA (R04000, EC 2.8.3.12). Catalysed by glutaconate CoA-transferase, subunit A: catI (PSPTO_4309); glutaconate CoA-transferase, subunit B: catJ (PSPTO_4308).
- 3-Hydroxyisovaleryl-CoA <=> 3-Methylcrotonyl-CoA. 3-Hydroxyisovaleryl-CoA <=> 3-Methylcrotonyl-CoA + H2O (R04137, EC 4.2.1.17). Catalysed by enoyl-CoA hydratase: PSPTO_3163; 3-hydroxyacyl-CoA dehydrogenase / enoyl-CoA hydratase / 3-hydroxybutyryl-CoA epimerase / enoyl-CoA isomerase: fadB.
- (2S,3S)-3-Hydroxy-2-methylbutanoyl-CoA <=> 2-Methylacetoacetyl-CoA. (2S,3S)-3-Hydroxy-2-methylbutanoyl-CoA + NAD+ <=> 2-Methylacetoacetyl-CoA + NADH + H+ (R04203, EC 1.1.1.35). Catalysed by 3-hydroxyacyl-CoA dehydrogenase / enoyl-CoA hydratase / 3-hydroxybutyryl-CoA epimerase / enoyl-CoA isomerase: fadB.
- (2S,3S)-3-Hydroxy-2-methylbutanoyl-CoA <=> 2-Methylbut-2-enoyl-CoA. (2S,3S)-3-Hydroxy-2-methylbutanoyl-CoA <=> 2-Methylbut-2-enoyl-CoA + H2O (R04204, EC 4.2.1.17). Catalysed by enoyl-CoA hydratase: PSPTO_3163; 3-hydroxyacyl-CoA dehydrogenase / enoyl-CoA hydratase / 3-hydroxybutyryl-CoA epimerase / enoyl-CoA isomerase: fadB.
- 2-Methylbut-2-enoyl-CoA <=> (S)-2-Methylbutanoyl-CoA. (S)-2-Methylbutanoyl-CoA + Acceptor <=> 2-Methylbut-2-enoyl-CoA + Reduced acceptor (R03172, EC 1.3.8.7). Catalysed by acyl-CoA dehydrogenase: PSPTO_2745.
- 5-Hydroxyindoleacetaldehyde <=> 5-Hydroxyindoleacetate. 5-Hydroxyindoleacetaldehyde + NAD+ + H2O <=> 5-Hydroxyindoleacetate + H+ + NADH (R04903, EC 1.2.1.3). Catalysed by aldehyde dehydrogenase (NAD+): PSPTO_1881, pcD, PSPTO_3644.
- 5-Hydroxykynurenamine <=> 4,6-Dihydroxyquinoline. 5-Hydroxykynurenamine + H2O + Oxygen <=> 4,6-Dihydroxyquinoline + Ammonia + Hydrogen peroxide + H2O (R04908, EC 1.4.3.4). Catalysed by monoamine oxidase: PSPTO_2438, PSPTO_3007, PSPTO_5074.
- L-Selenocystathionine <=> Selenohomocysteine. L-Selenocystathionine + H2O <=> Selenohomocysteine + Ammonia + Pyruvate (R04941, EC 4.4.1.13). Catalysed by cysteine-S-conjugate beta-lyase: metC-1, PSPTO_2632, metC-2.
- Selenohomocysteine <=> L-Selenomethionine. Selenohomocysteine + 5-Methyltetrahydropteroyltri-L-glutamate <=> L-Selenomethionine + Tetrahydropteroyltri-L-glutamate (R09365, EC 2.1.1.13, 2.1.1.14). Catalysed by 5-methyltetrahydrofolate--homocysteine methyltransferase: metH; 5-methyltetrahydropteroyltriglutamate--homocysteine methyltransferase: metE.
- L-Selenomethionine <=> Selenomethionyl-tRNA(Met). ATP + L-Selenomethionine + tRNA(Met) <=> AMP + Diphosphate + Selenomethionyl-tRNA(Met) (R04773, EC 6.1.1.10). Catalysed by methionyl-tRNA synthetase: PSPTO_2964, metG (PSPTO_4147).
- Guanosine 3'-phosphate <=> Guanosine. Guanosine 3'-phosphate + H2O <=> Guanosine + Orthophosphate (R02148, EC 3.1.3.6). Catalysed by 5'/3'-nucleotidase: surE.
- trans-3-Chloroacrylic acid <=> trans-3-Chloroallyl aldehyde. trans-3-Chloroallyl aldehyde + H2O <=> trans-3-Chloroacrylic acid + 2 H+ (R05237, EC 1.2.1.3). Catalysed by aldehyde dehydrogenase (NAD+): PSPTO_1881, pcD, PSPTO_3644.
- trans-3-Chloroallyl aldehyde <=> trans-3-Chloro-2-propene-1-ol. trans-3-Chloro-2-propene-1-ol + NAD+ <=> trans-3-Chloroallyl aldehyde + NADH + H+ (R05233, EC 1.1.1.1). Catalysed by S-(hydroxymethyl)glutathione dehydrogenase / alcohol dehydrogenase: adhC; alcohol dehydrogenase: adhB.
- cis-3-Chloroacrylic acid <=> cis-3-Chloroallyl aldehyde. cis-3-Chloroallyl aldehyde + H2O <=> cis-3-Chloroacrylic acid + 2 H+ (R05238, EC 1.2.1.3). Catalysed by aldehyde dehydrogenase (NAD+): PSPTO_1881, pcD, PSPTO_3644.
- cis-3-Chloroallyl aldehyde <=> cis-3-Chloro-2-propene-1-ol. cis-3-Chloro-2-propene-1-ol + NAD+ <=> cis-3-Chloroallyl aldehyde + NADH + H+ (R05234, EC 1.1.1.1). Catalysed by S-(hydroxymethyl)glutathione dehydrogenase / alcohol dehydrogenase: adhC; alcohol dehydrogenase: adhB.
- Chloroacetic acid <=> Chloroacetaldehyde. Chloroacetaldehyde + NAD+ + H2O <=> Chloroacetic acid + NADH + H+ (R05286, EC 1.2.1.3). Catalysed by aldehyde dehydrogenase (NAD+): PSPTO_1881, pcD, PSPTO_3644.
- Chloroacetic acid <=> Glycolate. Chloroacetic acid + H2O <=> Glycolate + Hydrochloric acid (R05287, EC 3.8.1.2). Catalysed by 2-haloacid dehalogenase: dehII (PSPTO_0247).
- cis-2-Chloro-4-carboxymethylenebut-2-en-1,4-olide <=> 2-Chloromaleylacetate. cis-2-Chloro-4-carboxymethylenebut-2-en-1,4-olide + H2O <=> 2-Chloromaleylacetate (R05511, EC 3.1.1.45). Catalysed by carboxymethylenebutenolidase: PSPTO_2806.
- Biuret <=> Urea-1-carboxylate. Biuret + H2O <=> Urea-1-carboxylate + Ammonia (R05563, EC 3.5.1.84). Catalysed by biuret amidohydrolase: PSPTO_1356.
- D-Galactarate <=> 5-Dehydro-4-deoxy-D-glucarate. D-Galactarate <=> 5-Dehydro-4-deoxy-D-glucarate + H2O (R05608, EC 4.2.1.42). Catalysed by galactarate dehydratase: garD (PSPTO_4547).
- Cobalt-precorrin 3 <=> Cobalt-precorrin 4. Cobalt-precorrin 3 + S-Adenosyl-L-methionine <=> Cobalt-precorrin 4 + S-Adenosyl-L-homocysteine (R05809, EC 2.1.1.131). Catalysed by cobalt-precorrin 5A hydrolase / cobalt-factor III methyltransferase / precorrin-3B C17-methyltransferase: PSPTO_4874.
- L-Allothreonine <=> Glycine. L-Allothreonine <=> Glycine + Acetaldehyde (R06171, EC 4.1.2.48). Catalysed by threonine aldolase: PSPTO_0410, PSPTO_1841.
- (R,R)-Tartaric acid <=> 2-Hydroxy-3-oxosuccinate. (R,R)-Tartaric acid + NAD+ <=> 2-Hydroxy-3-oxosuccinate + NADH + H+ (R06180, EC 1.1.1.93). Catalysed by tartrate dehydrogenase/decarboxylase / D-malate dehydrogenase: PSPTO_2662.
- 4-Fluoromuconolactone <=> 2-Maleylacetate. 4-Fluoromuconolactone + H2O <=> 2-Maleylacetate + Hydrofluoric acid (R08121, EC 3.1.1.45). Catalysed by carboxymethylenebutenolidase: PSPTO_2806.
- 1D-chiro-Inositol <=> 1-Keto-D-chiro-inositol. 1D-chiro-Inositol + NAD+ <=> 1-Keto-D-chiro-inositol + NADH + H+ (R09951, EC 1.1.1.369). Catalysed by myo-inositol 2-dehydrogenase / D-chiro-inositol 1-dehydrogenase: PSPTO_3047, iolG.
- 1-Keto-D-chiro-inositol <=> 2,4,6/3,5-Pentahydroxycyclohexanone (R09952, EC 5.3.99.11). Catalysed by 2-keto-myo-inositol isomerase: iolI (PSPTO_3496).
- Linamarin <=> Acetone cyanohydrin. Linamarin + H2O <=> Acetone cyanohydrin + beta-D-Glucose (R10040, EC 3.2.1.21). Catalysed by beta-glucosidase: PSPTO_3170, PSPTO_3318, PSPTO_3694, bglX.
- Biotin sulfoxide <=> Biotin. Biotin sulfoxide + NADPH + H+ <=> Biotin + NADP+ + H2O (R10127, EC 1.-.-.-). Catalysed by biotin/methionine sulfoxide reductase: PSPTO_1789.
- L-Allothreonine <=> L-2-Amino-3-oxobutanoic acid. L-Allothreonine + NADP+ <=> L-2-Amino-3-oxobutanoic acid + NADPH + H+ (R10851, EC 1.1.1.381). Catalysed by 3-hydroxy acid dehydrogenase / malonic semialdehyde reductase: PSPTO_4914.
- (S)-2-Aminobutanoate <=> 2-Oxobutanoate. (S)-2-Aminobutanoate + 2-Oxoglutarate <=> 2-Oxobutanoate + L-Glutamate (R10991, EC 2.6.1.42). Catalysed by branched-chain amino acid aminotransferase: ilvE.
- (S)-2-Aminobutanoate <=> gamma-L-Glutamyl-L-2-aminobutyrate. ATP + L-Glutamate + (S)-2-Aminobutanoate <=> ADP + Orthophosphate + gamma-L-Glutamyl-L-2-aminobutyrate (R10993, EC 6.3.2.2). Catalysed by glutamate---cysteine ligase: gshA.
- gamma-L-Glutamyl-L-2-aminobutyrate <=> Ophthalmate. ATP + gamma-L-Glutamyl-L-2-aminobutyrate + Glycine <=> ADP + Orthophosphate + Ophthalmate (R10994, EC 6.3.2.3). Catalysed by glutathione synthase: gshB.
- H. pylori KDO2-lipid IVA <=> Stearoyl-KDO2-lipid IVA. Octadecanoyl-[acyl-carrier protein] + H. pylori KDO2-lipid IVA <=> Stearoyl-KDO2-lipid IVA + Acyl-carrier protein (R12193, EC 2.3.1.-). Catalysed by Kdo2-lipid IVA lauroyltransferase/acyltransferase: PSPTO_0182, htrB.
- Acyl-[acyl-carrier protein] <=> Acyl phosphate. Acyl-[acyl-carrier protein] + Orthophosphate <=> Acyl phosphate + Acyl-carrier protein (R12240, EC 2.3.1.274). Catalysed by phosphate acyltransferase: plsX (PSPTO_3834).
- Daidzin <=> Daidzein. Daidzin + H2O <=> Daidzein + beta-D-Glucose (R13051, EC 3.2.1.21). Catalysed by beta-glucosidase: PSPTO_3170, PSPTO_3318, PSPTO_3694, bglX.
- Acyl-[acyl-carrier protein] + Malonyl-[acyl-carrier protein] <=> 3-Oxoacyl-[acyl-carrier protein] + CO2 + Acyl-carrier protein (R02768, EC 2.3.1.179, 2.3.1.41). Catalysed by 3-oxoacyl-[acyl-carrier-protein] synthase I: fabB, PSPTO_5107; 3-oxoacyl-[acyl-carrier-protein] synthase II: fabF, PSPTO_5110.

Other genes on the map:
- ccoN (PSPTO_2004): cytochrome c oxidase, cbb3-type, subunit I [K00404; EC 7.1.1.9]
- ccoO (PSPTO_2003): cytochrome c oxidase, cbb3-type, subunit II [K00405]
- ccoP (PSPTO_2001): cytochrome c oxidase, cbb3-type, subunit III [K00406]
- ccoQ (PSPTO_2002): cytochrome c oxidase, cbb3-type, CcoQ subunit [K00407]
- PSPTO_0305: fatty acid desaturase [K00507; EC 1.14.19.1]
- atpB (PSPTO_5605): ATP synthase F0, A subunit [K02108]
- atpF (PSPTO_5603): ATP synthase F0, B subunit [K02109]
- atpE (PSPTO_5604): ATP synthase F0, C subunit [K02110]
- atpA (PSPTO_5601): ATP synthase F1, alpha subunit [K02111; EC 7.1.2.2, 7.2.2.1]
- atpD (PSPTO_5599): ATP synthase F1, beta subunit [K02112; EC 7.1.2.2, 7.2.2.1]
- atpH (PSPTO_5602): ATP synthase F1, delta subunit [K02113]
- atpC (PSPTO_5598): ATP synthase F1, epsilon subunit [K02114]
- atpG (PSPTO_5600): ATP synthase F1, gamma subunit [K02115]
- ctaG (PSPTO_5258): cytochrome c oxidase assembly protein [K02258]
- cyoC (PSPTO_1327): cytochrome o ubiquinol oxidase, subunit III [K02299]
- cyoD (PSPTO_1328): cytochrome o ubiquinol oxidase, subunit IV [K02300]
- waaC (PSPTO_5002): lipopolysaccharide heptosyltransferase [K02841; EC 2.4.99.23]
- rfaF (PSPTO_5003): ADP-heptose--LPS heptosyltransferase II [K02843; EC 2.4.99.24]
- waaG (PSPTO_5001): lipopolysaccharide core biosynthesis protein WaaG [K02844; EC 2.4.1.-]
- waaP (PSPTO_5000): lipopolysaccharide core biosynthesis protein WaaP [K02848; EC 2.7.1.235]
- PSPTO_4414: penicillin-binding protein [K03587; EC 3.4.16.4]
- mtgA (PSPTO_0431): monofunctional biosynthetic peptidoglycan transglycosylase [K03814; EC 2.4.99.28]
- vanA (PSPTO_2904): vanillate O-demethylase, oxygenase subunit [K03862; EC 1.14.13.82]
- vanB (PSPTO_2905): vanillate O-demethylase oxidoreductase [K03863]
- ndH (PSPTO_0917): NADH dehydrogenase [K03885; EC 1.6.5.9]
- PSPTO_0977: penicillin-binding protein [K05365; EC 2.4.99.28, 3.4.16.4]
- PSPTO_5133: penicillin-binding protein [K05366; EC 2.4.99.28, 3.4.16.4]
- PSPTO_4847: penicillin-binding protein [K05367; EC 2.4.99.28]
- PSPTO_2509: penicillin-binding protein [K05515; EC 3.4.16.4]
- PSPTO_4825: penicillin-binding protein [K05515; EC 3.4.16.4]
- PSPTO_4821: D-alanyl-D-alanine carboxypeptidase [K07258; EC 3.4.16.4]
- dacB (PSPTO_2314): D-alanyl-D-alanine carboxypeptidase [K07259; EC 3.4.16.4, 3.4.21.-]
- PSPTO_2070: cytochrome c2 [K08738]
- PSPTO_2961: L-lysine 6-monooxygenase, putative [K10531; EC 1.14.13.195, 1.14.13.196]
- PSPTO_3278: conserved protein of unknown function [K18479; EC 5.3.1.31]
- PSPTO_0436: conserved hypothetical protein [K21830; EC 3.1.3.75]

Modules complete in this genome:
- Valine/isoleucine biosynthesis, pyruvate => valine / 2-oxobutanoate => isoleucine (M00019)
- Serine biosynthesis, glycerate-3P => serine (M00020)
- Cysteine biosynthesis, serine => cysteine (M00021)
- Shikimate pathway, phosphoenolpyruvate + erythrose-4P => chorismate (M00022)
- Tryptophan biosynthesis, chorismate => tryptophan (M00023)
- Phenylalanine biosynthesis, chorismate => phenylpyruvate => phenylalanine (M00024)
- Riboflavin biosynthesis, plants and bacteria, GTP => riboflavin/FMN/FAD (M00125)
- Tetrahydrofolate biosynthesis, GTP => THF (M00126)
- Histidine biosynthesis, PRPP => histidine (M00026)
- Ornithine biosynthesis, glutamate => ornithine (M00028)
- Methionine degradation (M00035)
- De novo purine biosynthesis, PRPP + glutamine => IMP (M00048)
- Adenine ribonucleotide biosynthesis, IMP => ADP,ATP (M00049)
- Guanine ribonucleotide biosynthesis, IMP => GDP,GTP (M00050)
- Pyrimidine ribonucleotide biosynthesis, UMP => UDP/UTP,CDP/CTP (M00052)
- Cytochrome c oxidase, cbb3-type (M00156)
- Deoxyribonucleotide biosynthesis, ADP/GDP/CDP/UDP => dATP/dGTP/dCTP/dUTP (M00053)
- Methionine salvage pathway (M00034)
- Tyrosine biosynthesis, chorismate => arogenate => tyrosine (M00040)
- beta-Oxidation, acyl-CoA synthesis (M00086)
- CMP-KDO biosynthesis, ribulose-5P => CMP-KDO (M00063)
- Tyrosine degradation, tyrosine => homogentisate (M00044)
- Histidine degradation, histidine => N-formiminoglutamate => glutamate (M00045)
- NADH:quinone oxidoreductase, prokaryotes (M00144)
- Succinate dehydrogenase, prokaryotes (M00149)
- Citrate cycle, first carbon oxidation, oxaloacetate => 2-oxoglutarate (M00010)
- Citrate cycle, second carbon oxidation, 2-oxoglutarate => oxaloacetate (M00011)
- Glycolysis, core module involving three-carbon compounds (M00002)
- Gluconeogenesis, oxaloacetate => fructose-6P (M00003)
- Pentose phosphate pathway (Pentose phosphate cycle) (M00004)
- PRPP biosynthesis, ribose-5P => PRPP (M00005)
- Pentose phosphate pathway, oxidative phase, glucose-6P => ribulose-5P (M00006)
- NAD biosynthesis, aspartate => quinolinate => NAD (M00115)
- Ubiquinone biosynthesis, prokaryotes, chorismate (+ polyprenyl-PP) => ubiquinol (M00117)
- Glutathione biosynthesis, glutamate => glutathione (M00118)
- Pentose phosphate pathway, non-oxidative phase, fructose-6P => ribose-5P (M00007)
- Entner-Doudoroff pathway, glucose-6P => glyceraldehyde-3P + pyruvate (M00008)
- Citrate cycle (TCA cycle, Krebs cycle) (M00009)
- Proline biosynthesis, glutamate => proline (M00015)
- Lysine biosynthesis, succinyl-DAP pathway, aspartate => lysine (M00016)
- Threonine biosynthesis, aspartate => homoserine => threonine (M00018)
- Coenzyme A biosynthesis, pantothenate => CoA (M00120)
- Heme biosynthesis, plants and bacteria, glutamate => heme (M00121)
- Cobalamin biosynthesis, cobyrinate a,c-diamide => cobalamin (M00122)
- Biotin biosynthesis, pimeloyl-ACP/CoA => biotin (M00123)
- Pyridoxal phosphate biosynthesis, erythrose-4P => pyridoxal-P (M00124)
- Assimilatory sulfate reduction, sulfate => H2S (M00176)
- Purine degradation, xanthine => urea (M00546)
- UDP-Glc biosynthesis, Glc => UDP-Glc (M00549)
- Galactonate degradation, De Ley-Doudoroff pathway, galactonate => glycerate-3P (M00552)
- Betaine biosynthesis, choline => betaine (M00555)
- Glycine cleavage system (M00621)
- Cytochrome o ubiquinol oxidase (M00417)
- Isoleucine biosynthesis, threonine => 2-oxobutanoate => isoleucine (M00570)
- Pimeloyl-ACP biosynthesis, BioC-BioH pathway, malonyl-ACP => pimeloyl-ACP (M00572)
- F-type ATPase, prokaryotes and chloroplasts (M00157)
- Phosphate acetyltransferase-acetate kinase pathway, acetyl-CoA => acetate (M00579)
- Leucine biosynthesis, 2-oxoisovalerate => 2-oxoisocaproate (M00432)
- Fatty acid biosynthesis, initiation (M00082)
- Fatty acid biosynthesis, elongation (M00083)
- Pyruvate oxidation, pyruvate => acetyl-CoA (M00307)
- beta-Oxidation (M00087)
- Phosphatidylethanolamine (PE) biosynthesis, PA => PS => PE (M00093)
- Arginine biosynthesis, ornithine => arginine (M00844)
- Siroheme biosynthesis, glutamyl-tRNA => siroheme (M00846)
- dTDP-L-Rha biosynthesis, Glc-1P => dTDP-L-Rha (M00793)
- Arginine succinyltransferase pathway, arginine => glutamate (M00879)
- Lipoic acid biosynthesis, plants and bacteria, octanoyl-ACP => dihydrolipoyl-E2/H (M00881)
- Molybdenum cofactor biosynthesis, GTP => molybdenum cofactor (M00880)
- Pyrimidine deoxyribonucleotide biosynthesis, UDP => dTTP (M00938)
- Pyrimidine degradation, uracil => 3-hydroxypropanoate (M00939)
- Betaine degradation, bacteria, betaine => pyruvate (M00975)
- Proline degradation, proline => glutamate (M00970)
- Lysine degradation, bacteria, L-lysine => glutarate => succinate/acetyl-CoA (M00957)
- Guanine ribonucleotide degradation, GMP => Urate (M00959)
- UDP-GlcNAc biosynthesis, prokaryotes, Fru-6P => UDP-GlcNAc (M00909)
- Adenine ribonucleotide degradation, AMP => Urate (M00958)
- UDP-MurNAc biosynthesis, Fru-6P => UDP-MurNAc (M00995)
- PreQ1 biosynthesis, GTP => 7-Aminomethyl-7-deazaguanine (M00988)
- UDP-GlcA/GalA biosynthesis, UDP-Glc => UDP-GlcA => UDP-GalA (M00999)
- UDP-QuiNAc biosynthesis, UDP-GlcNAc => UDP-QuiNAc (M01009)
- UDP-MurNAc biosynthesis, anhMurNAc => UDP-MurNAc (M00996)
- UDP-Galf biosynthesis, UDP-Glc => UDP-Galf (M01004)
- Methylcitrate cycle (M00982)
- GDP-Man biosynthesis, Fru-6P => GDP-Man (M01000)
- GDP-D-Rha biosynthesis, GDP-Man => GDP-D-Rha (M01018)

Related pathways:
- Glycolysis / Gluconeogenesis; Citrate cycle (TCA cycle); Pentose phosphate pathway; Pentose and glucuronate interconversions; Fructose and mannose metabolism; Galactose metabolism; Ascorbate and aldarate metabolism; Fatty acid biosynthesis; Fatty acid degradation; Ubiquinone and other terpenoid-quinone biosynthesis; Oxidative phosphorylation; Arginine biosynthesis; Purine metabolism; Pyrimidine metabolism; Alanine, aspartate and glutamate metabolism; Glycine, serine and threonine metabolism; Monobactam biosynthesis; Cysteine and methionine metabolism; Valine, leucine and isoleucine degradation; Valine, leucine and isoleucine biosynthesis; Lysine biosynthesis; Lysine degradation; Arginine and proline metabolism; Carbapenem biosynthesis; Histidine metabolism; Tyrosine metabolism; Phenylalanine metabolism; Chlorocyclohexane and chlorobenzene degradation; Benzoate degradation; Fluorobenzoate degradation; Tryptophan metabolism; Phenylalanine, tyrosine and tryptophan biosynthesis; Novobiocin biosynthesis; beta-Alanine metabolism; Taurine and hypotaurine metabolism; Phosphonate and phosphinate metabolism; Selenocompound metabolism; Cyanoamino acid metabolism; D-Amino acid metabolism; Glutathione metabolism; Starch and sucrose metabolism; Amino sugar and nucleotide sugar metabolism; Streptomycin biosynthesis; Polyketide sugar unit biosynthesis; Acarbose and validamycin biosynthesis; Lipopolysaccharide biosynthesis; O-Antigen nucleotide sugar biosynthesis; Exopolysaccharide biosynthesis; Peptidoglycan biosynthesis; Teichoic acid biosynthesis; Glycerolipid metabolism; Inositol phosphate metabolism; Glycerophospholipid metabolism; alpha-Linolenic acid metabolism; Pyruvate metabolism; Xylene degradation; Toluene degradation; Chloroalkane and chloroalkene degradation; Naphthalene degradation; Aminobenzoate degradation; Glyoxylate and dicarboxylate metabolism; Nitrotoluene degradation; Propanoate metabolism; Styrene degradation; Butanoate metabolism; C5-Branched dibasic acid metabolism; One carbon pool by folate; Methane metabolism; Carbon fixation by Calvin cycle; Other carbon fixation pathways; Thiamine metabolism; Riboflavin metabolism; Vitamin B6 metabolism; Nicotinate and nicotinamide metabolism; Pantothenate and CoA biosynthesis; Biotin metabolism; Lipoic acid metabolism; Folate biosynthesis; Atrazine degradation; Porphyrin metabolism; Terpenoid backbone biosynthesis; Limonene degradation; Pinene, camphor and geraniol degradation; Nitrogen metabolism; Sulfur metabolism; Caprolactam degradation; Degradation of flavonoids; Biosynthesis of various alkaloids; Biosynthesis of various other secondary metabolites; Biosynthesis of various antibiotics; Biosynthesis of various plant secondary metabolites; Biosynthesis of unsaturated fatty acids; Biosynthesis of siderophore group nonribosomal peptides
